Path2Models BMID000000142091: Methane metabolism
Organism: Natronobacterium gregoryi (strain ATCC 43098 / CCM 3738 / NCIMB 2189 / SP2)
28 reactions and 41 genes.
The model assigns no subsystems; reactions are grouped by the KEGG pathway of their KEGG reaction, so a group may be only a fragment of its pathway. Arrows are two-way because the pipeline did not curate directions.

reaction | equation | compartment | EC | gene rule | PMID
D-fructose-1,6-bisphosphate D-glyceraldehyde-3-phosphate-lyase (glycerone-phosphate-forming) | D-fructofuranose 1,6-bisphosphate(4-) <-> D-glyceraldehyde 3-phosphate + glycerone phosphate | intracellular | 4.1.2.13 | NATGR_RS03650 or NATGR_RS14110 | -
D-Fructose-1,6-bisphosphate 1-phosphohydrolase | H2O + D-fructofuranose 1,6-bisphosphate(4-) <-> beta-D-fructofuranose 6-phosphate(2-) + phosphate | intracellular | 3.1.3.11 | NATGR_RS14105 or NATGR_RS14090 | -
ATP:D-fructose-6-phosphate 1-phosphotransferase | H(+) + D-fructofuranose 1,6-bisphosphate(4-) + ADP <-> ATP + beta-D-fructofuranose 6-phosphate(2-) | intracellular | 2.7.1.11 | NATGR_RS14090 or NATGR_RS14105 | -
O-phospho-L-serine phosphohydrolase | H2O + O-phospho-L-serine <-> L-serine + phosphate | intracellular | 3.1.3.2, 3.1.3.26, 3.1.3.3, 3.1.3.8 | serB | -
L-Serine:glyoxylate aminotransferase | L-serine + glyoxylate <-> glycine + 3-hydroxypyruvate | intracellular | 2.6.1.45 | NATGR_RS18430 or glyA | -
5,10-Methylenetetrahydrofolate:glycine hydroxymethyltransferase | (6R)-5,10-methylenetetrahydrofolate + H2O + glycine <-> L-serine + (6S)-5,6,7,8-tetrahydrofolate | intracellular | 2.1.2.1 | glyA or ygfZ or NATGR_RS14135 or gcvT | -
5,10-methylenetetrahydromethanopterin:glycine hydroxymethyltransferase | H2O + glycine + 5,10-methylenetetrahydromethanopterin(3-) <-> L-serine + 5,6,7,8-tetrahydromethanopterin(3-) | intracellular | 2.1.2.-, 2.1.2.1 | glyA | -
D-Glycerate:NAD+ 2-oxidoreductase | H(+) + NADH(2-) + 3-hydroxypyruvate <-> D-glycerate + NAD(+) | intracellular | 1.1.1.26, 1.1.1.29, 1.1.1.79, 1.1.1.81 | NATGR_RS15345 | -
(S)-malate:NAD+ oxidoreductase | H(+) + NADH(2-) + oxaloacetate <-> NAD(+) + (S)-malate | intracellular | 1.1.1.299, 1.1.1.37, 1.1.1.38 | mdh | -
3-Phospho-D-glycerate:NAD+ 2-oxidoreductase | H(+) + NADH(2-) + 3-phospho-hydroxypyruvate <-> 3-phospho-D-glycerate + NAD(+) | intracellular | 1.1.1.95 | serA or NATGR_RS16365 | -
2-Phospho-D-glycerate 2,3-phosphomutase | 3-phospho-D-glycerate <-> 2-phospho-D-glycerate | intracellular | 5.4.2.1, 5.4.2.4 | gpmI | -
2-phospho-D-glycerate hydro-lyase (phosphoenolpyruvate-forming) | H2O + phosphoenolpyruvate <-> 2-phospho-D-glycerate | intracellular | 4.2.1.11 | eno | -
Formate:NAD+ oxidoreductase | formate + NAD(+) <-> NADH(2-) + CO(2) | intracellular | 1.2.1.2 | NATGR_RS01955 or NATGR_RS03140 or fdhF | -
phosphate:oxaloacetate carboxy-lyase (adding phosphate;phosphoenolpyruvate-forming) | H(+) + oxaloacetate + phosphate <-> CO(2) + H2O + phosphoenolpyruvate | intracellular | 4.1.1.31 | ppc or NATGR_RS14270 | -
pyruvate:ferredoxin 2-oxidoreductase (CoA-acetylating) | H(+) + CO(2) + reduced ferredoxin + acetyl-CoA(4-) <-> CoA + oxidized ferredoxin + pyruvate | intracellular | 1.2.7.-, 1.2.7.1 | lpdA or NATGR_RS06560 or NATGR_RS06565 or pdhA or NATGR_RS07595 or NATGR_RS15755 or NATGR_RS15765 or NATGR_RS15770 | -
ATP:pyruvate,water phosphotransferase | H2O + pyruvate + ATP <-> 2 H(+) + AMP + phosphoenolpyruvate + phosphate | intracellular | 2.7.9.2 | ppsA or ppsA or pyk | -
formate:NADP+ oxidoreductase | formate + NADP(+) <-> CO(2) + NADPH | intracellular | 1.2.1.2, 1.2.1.43 | NATGR_RS01955 or NATGR_RS03140 or fdhF | -
methanol:NAD+ oxidoreductase | H(+) + NADH(2-) + formaldehyde <-> methanol + NAD(+) | intracellular | 1.1.1.244 | katG | -
Methanol:oxygen oxidereductase | hydrogen peroxide + formaldehyde <-> methanol + dioxygen | intracellular | 1.1.3.13 | katG | -
methanol:ferricytochrome-c oxidoreductase | 2 H(+) + 2 ferrocytochrome c + formaldehyde <-> methanol + 2 ferricytochrome c | intracellular | 1.1.2.7 | katG | -
5,10-Methenyltetrahydromethanopterin 10-hydrolase (decyclizing) | H2O + 5,10-(methanylylidene)tetrahydromethanopterin(2-) <-> H(+) + N(5)-formyl-5,6,7,8-tetrahydromethanopterin(3-) | intracellular | 3.5.4.27 | mch | -
Coenzyme B:coenzyme M:methanophenazine oxidoreductase | methanophenazine + coenzyme M + Coenzyme B <-> CoM-S-S-CoB(4-) + dihydromethanophenazine | intracellular | 1.8.98.1 | NATGR_RS13910 | -
(2S)-lactyl-2-diphospho-5'-guanosine:7,8-didemethyl-8-hydroxy-5-deazariboflavin lactylphosphotransferase | H(+) + GMP(3-) + F420-0(2-) <-> 7,8-didemethyl-8-hydroxy-5-deazariboflavin + L-lactyl-2-diphospho-5'-guanosine | intracellular | 2.7.8.28 | cofD | -
4-hydroxyphenylpyruvate:5-amino-6-(D-ribitylamino)uracil 4-hydroxybenzyltransferase | 3 H(+) + NH4(+) + 7,8-didemethyl-8-hydroxy-5-deazariboflavin + oxalate(2-) + 2 5'-deoxyadenosine + 2 L-methionine zwitterion <-> H(+) + 3-(4-hydroxyphenyl)pyruvate + 2 S-adenosyl-L-methionine + H2O + 5-amino-6-(D-ribitylamino)uracil | intracellular | 2.5.1.77 | cofG | -
GTP:2-phospho-L-lactate guanylyltransferase | H(+) + (2S)-2-phospholactate + GTP <-> diphosphate(3-) + L-lactyl-2-diphospho-5'-guanosine | intracellular | 2.7.7.68 | cofC | -
Acetate:CoA ligase (AMP-forming) | diphosphate(3-) + AMP + acetyl-CoA(4-) <-> CoA + acetate + ATP | intracellular | 6.2.1.1 | acs or acs or NATGR_RS07715 or NATGR_RS14615 | -
L-glutamate:coenzyme F420-0 ligase (GDP-forming) | H(+) + F420-0(2-) + GTP + L-glutamate <-> H(+) + coenzyme F420-1(3-) + GDP(2-) + phosphate | intracellular | 6.3.2.31 | NATGR_RS11220 | -
L-glutamate:coenzyme F420-1 ligase (GDP-forming) | H(+) + coenzyme F420-1(3-) + GTP + L-glutamate <-> H(+) + GDP(2-) + coenzyme gamma-F420-2(4-) + phosphate | intracellular | 6.3.2.34 | NATGR_RS11220 | -

Genes: NATGR_RS03650, NATGR_RS14110, eno, gpmI, NATGR_RS14105, NATGR_RS14090, acs, NATGR_RS07715, NATGR_RS14615, mdh, NATGR_RS18430, glyA, serA, NATGR_RS16365, serB, ygfZ, NATGR_RS14135, gcvT, NATGR_RS15345, ppc, NATGR_RS14270, ppsA, pyk, NATGR_RS01955, NATGR_RS03140, fdhF, mch, NATGR_RS13910, cofG, cofD, cofC, NATGR_RS11220, katG, lpdA, NATGR_RS06560, NATGR_RS06565, pdhA, NATGR_RS07595, NATGR_RS15755, NATGR_RS15765, NATGR_RS15770